Riboflavin metabolism in Sinorhizobium fredii NGR234
Subsystem of KBase model GCF_000018545.1, a genome-scale metabolic model of Sinorhizobium fredii NGR234. It holds 9 reactions and 6 genes.
The model file names no subsystems; reactions are grouped by the subsystem or pathway that their identifiers have in BiGG, VMH, KEGG or MetaCyc, so a group may be only a fragment of its pathway.

- D-Ribulose5-phosphate → Formate + H+ + 3-4-dihydroxy-2-butanone4-phosphate in the cytosol. D-ribulose 5-phosphate formate-lyase (L-3,4-dihydroxybutan-2-one 4-phosphate-forming) (EC 4.1.99.12), encoded by NGR_c05210.
- 4--1-D-Ribitylamino-5-aminouracil + 3-4-dihydroxy-2-butanone4-phosphate ⇌ 2 H2O + Phosphate + H+ + 6-7-Dimethyl-8--1-D-ribityllumazine in the cytosol. 5-amino-6-(D-ribitylamino)uracil butanedionetransferase (EC 2.5.1.78), encoded by NGR_c21540 and NGR_c09640.
- H+ + 2 6-7-Dimethyl-8--1-D-ribityllumazine → Riboflavin + 4--1-D-Ribitylamino-5-aminouracil in the cytosol. 6,7-Dimethyl-8-(1-D-ribityl)lumazine:6,7-dimethyl-8-(1-D-ribityl)lumazine 2,3-butanediyltransferase (EC 2.5.1.9), encoded by NGR_c09600.
- ATP + Riboflavin ⇌ ADP + FMN + H+ in the cytosol. ATP:riboflavin 5'-phosphotransferase (EC 2.7.1.26), encoded by NGR_c04130.
- ATP + FMN → PPi + FAD in the cytosol. ATP:FMN adenylyltransferase (EC 2.7.7.2), encoded by NGR_c04130.
- 3 H2O + GTP → PPi + Formate + 3 H+ + 2,5-Diamino-6-(5'-phosphoribosylamino)-4-pyrimidineone in the cytosol. GTP 7,8-8,9-dihydrolase (diphosphate-forming) (EC 3.5.4.25), encoded by NGR_c05210.
- H2O + H+ + 2,5-Diamino-6-(5'-phosphoribosylamino)-4-pyrimidineone → NH3 + 5-Amino-6--5-phosphoribosylaminouracil in the cytosol. 2,5-Diamino-6-hydroxy-4-(5-phosphoribosylamino)-pyrimidine 2-aminohydrolase (EC 3.5.4.26), encoded by NGR_c09590.
- NADP + 5-Amino-6--5-phosphoribitylaminouracil ⇌ NADPH + H+ + 5-Amino-6--5-phosphoribosylaminouracil in the cytosol. 5-amino-6-(5-phosphoribitylamino)uracil:NADP+ 1'-oxidoreductase (EC 1.1.1.193), encoded by NGR_c09590.
- H2O + 5-Amino-6--5-phosphoribitylaminouracil → Phosphate + 4--1-D-Ribitylamino-5-aminouracil in the cytosol. pyrimidine phosphatase (EC 3.1.3.-, 3.1.3.104), no gene assigned.

Genes: NGR_c05210, NGR_c04130, NGR_c21540, NGR_c09640, NGR_c09600, NGR_c09590